Intracellular demand in an organism or community that the file does not name
Subsystem of ZS_bin_11_pep (JianfengLiu1/Biohydrogen_GEMs_iMeta), a genome-scale metabolic model of an organism or community that the file does not name. It holds 1 reaction.
The model file names no subsystems; reactions are grouped by the subsystem or pathway that their identifiers have in BiGG, VMH, KEGG or MetaCyc, so a group may be only a fragment of its pathway.

Boundary reactions, cytosol, leaves the system: 4-Hydroxy-benzyl alcohol.